EMBL GEMs Streptococcus pneumoniae R6: Cofactor and Prosthetic Group Biosynthesis
Organism: Streptococcus pneumoniae R6
68 reactions and 54 genes.
The model file names no subsystems; reactions are grouped by the subsystem or pathway that their identifiers have in BiGG, VMH, KEGG or MetaCyc, so a group may be only a fragment of its pathway.

1. 4-amino-4-deoxychorismate synthase, EC 2.6.1.85
   Chorismate + L-Glutamine => 4-amino-4-deoxychorismate + L-Glutamate  (cytosol)
   Genes: NP_358176.1

2. 4-aminobenzoate synthase, EC 4.1.3.38
   4-amino-4-deoxychorismate => 4-Aminobenzoate + H+ + Pyruvate  (cytosol)
   Genes: NP_358176.1 or NP_358963.1

3. Dihydrofolate synthase, EC 6.3.2.17
   ATP + Dihydropteroate + L-Glutamate => ADP + 7,8-Dihydrofolate + H+ + Phosphate  (cytosol)
   Genes: NP_357860.1 or NP_357861.1

4. Dihydrofolate reductase, EC 1.5.1.3
   7,8-Dihydrofolate + H+ + NADPH <=> NADP+ + 5,6,7,8-Tetrahydrofolate  (cytosol)
   Genes: NP_359022.1

5. L-aspartate oxidase
   L-Aspartate + Ubiquinone-8 => H+ + Iminoaspartate + Ubiquinol-8  (cytosol)

6. Quinolinate synthase, EC 2.5.1.72
   Dihydroxyacetone phosphate + Iminoaspartate => 2 H2O + Phosphate + Quinolinate  (cytosol)

7. Nicotinate-nucleotide diphosphorylase (carboxylating), EC 2.4.2.19
   2 H+ + 5-Phospho-alpha-D-ribose 1-diphosphate + Quinolinate => CO2 + Nicotinate D-ribonucleotide + Diphosphate  (cytosol)
   Genes: NP_359421.1

8. Biotin synthase, EC 2.8.1.6
   Dethiobiotin + 2 Sulfur <=> Biotin + Hydrogen sulfide  (cytosol)

9. 3,4-Dihydroxy-2-butanone-4-phosphate synthase, EC 4.1.99.12
   D-Ribulose 5-phosphate => 3,4-dihydroxy-2-butanone 4-phosphate + Formate + H+  (cytosol)
   Genes: NP_357756.1

10. Riboflavin synthase, EC 2.5.1.78
   4-(1-D-Ribitylamino)-5-aminouracil + 3,4-dihydroxy-2-butanone 4-phosphate => 6,7-Dimethyl-8-(1-D-ribityl)lumazine + 2 H2O + Phosphate  (cytosol)
   Genes: NP_357755.1 or (NP_357755.1 and NP_357757.1)

11. Riboflavin synthase, EC 2.5.1.9
   2 6,7-Dimethyl-8-(1-D-ribityl)lumazine => 4-(1-D-Ribitylamino)-5-aminouracil + Riboflavin  (cytosol)
   Genes: NP_357755.1 or (NP_357755.1 and NP_357757.1)

12. Riboflavin kinase, EC 2.7.1.26
   ATP + Riboflavin => ADP + FMN + H+  (cytosol)
   Genes: NP_358611.1

13. FMN adenylyltransferase, EC 2.7.7.2
   ATP + FMN + H+ => FAD + Diphosphate  (cytosol)
   Genes: NP_358611.1

14. Fe(III) reduction
   FADH2 + 2 Fe3+ => FAD + 2 Fe2+ + 2 H+  (cytosol)

15. ISC [2Fe-2S] Synthesis II
   FADH2 + 2 Fe2+ + 2 IscS with bound sulfur + IscU with bound [2Fe-2S] cluster => FAD + 6 H+ + 2 IscS sulfur acceptor protein + IscU with two bound [2Fe-2S] clusters  (cytosol)
   Genes: NP_358368.1 and NP_358595.1

16. ISC Cysteine desulfuration
   L-Cysteine + IscS sulfur acceptor protein => L-Alanine + IscS with bound sulfur  (cytosol)
   Genes: NP_358595.1

17. Alanine transaminase
   L-Alanine + Pyridoxal 5'-phosphate => Pyridoxamine 5'-phosphate + Pyruvate  (cytosol)
   Genes: NP_358522.1

18. Hypothetical enyme, EC 3.1.3.74
   H2O + Pyridoxamine 5'-phosphate => Phosphate + Pyridoxamine  (cytosol)
   Genes: NP_358857.1

19. Pyridoxamine 5'-phosphate oxidase, EC 1.4.3.5
   H2O + O2 + Pyridoxamine 5'-phosphate => Hydrogen peroxide + Ammonium + Pyridoxal 5'-phosphate  (cytosol)

20. D-alanine transaminase
   D-Alanine + Pyridoxal 5'-phosphate => Pyridoxamine 5'-phosphate + Pyruvate  (cytosol)
   Genes: NP_358522.1

21. ISC [2Fe-2S] regeneration
   [2Fe-1S] desulfurated iron-sulfur cluster + IscS with bound sulfur + IscU scaffold protein => 4 H+ + IscS sulfur acceptor protein + IscU with bound [2Fe-2S] cluster  (cytosol)
   Genes: NP_358368.1 and NP_358595.1

22. ISC [2Fe-2S] Transfer
   4 H+ + IscU with bound [2Fe-2S] cluster => [2Fe-2S] iron-sulfur cluster + IscU scaffold protein  (cytosol)
   Genes: NP_358368.1 and NP_358595.1

23. Biotin synthase
   [2Fe-2S] iron-sulfur cluster + S-Adenosyl-L-methionine + Dethiobiotin => [2Fe-1S] desulfurated iron-sulfur cluster + Biotin + 5'-Deoxyadenosine + H+ + L-Methionine  (cytosol)

24. 5'-deoxyadenosine nuclosidase
   5'-Deoxyadenosine + H2O => 5'-deoxyribose + Adenine  (cytosol)
   Genes: NP_358488.1

25. ISC [4Fe-4S] Reduction
   FADH2 + 2 H+ + IscU with two bound [2Fe-2S] clusters => FAD + IscU with bound [4Fe-4S] cluster  (cytosol)
   Genes: NP_358368.1 and NP_358595.1

26. ISC [4Fe-4S] Transfer
   4 H+ + IscU with bound [4Fe-4S] cluster => [4Fe-4S] iron-sulfur cluster + IscU scaffold protein  (cytosol)
   Genes: NP_358368.1 and NP_358595.1

27. Lipoate synthase
   [4Fe-4S] iron-sulfur cluster + 2 S-Adenosyl-L-methionine + H+ + NAD+ + Octanoate (protein bound) => [2Fe-2S] iron-sulfur cluster + 2 5'-Deoxyadenosine + 2 Fe2+ + Lipoate (protein bound) + 2 L-Methionine + NADH  (cytosol)

28. Glutathione oxidoreductase, EC 1.8.1.7
   Oxidized glutathione + H+ + NADPH <=> 2 Reduced glutathione + NADP+  (cytosol)
   Genes: NP_358286.1 or NP_359035.1

29. GTP cyclohydrolase I, EC 3.5.4.16
   GTP + H2O => 2-Amino-4-hydroxy-6-(erythro-1,2,3-trihydroxypropyl)dihydropteridine triphosphate + Formate + H+  (cytosol)
   Genes: NP_357862.1 or NP_359195.1

30. Dihydroneopterin triphosphate pyrophosphatase, EC 3.6.1.67
   2-Amino-4-hydroxy-6-(erythro-1,2,3-trihydroxypropyl)dihydropteridine triphosphate + H2O => Dihydroneopterin monophosphate + H+ + Diphosphate  (cytosol)
   Genes: NP_358315.1 or NP_358648.1 or NP_359033.1

31. Dihydroneopterin monophosphate dephosphorylase, EC 3.6.1.-
   Dihydroneopterin monophosphate + H2O => Dihydroneopterin + Phosphate  (cytosol)
   Genes: NP_358244.1 or NP_359033.1

32. GTP cyclohydrolase II (25drapp), EC 3.5.4.25
   GTP + 3 H2O => 2,5-Diamino-6-(ribosylamino)-4-(3H)-pyrimidinone 5'-phosphate + Formate + 2 H+ + Diphosphate  (cytosol)

33. Diaminohydroxyphosphoribosylaminopryrimidine deaminase (25drapp), EC 3.5.4.26
   2,5-Diamino-6-(ribosylamino)-4-(3H)-pyrimidinone 5'-phosphate + H+ + H2O => 5-Amino-6-(5'-phosphoribosylamino)uracil + Ammonium  (cytosol)
   Genes: NP_357758.1

34. 5-amino-6-(5-phosphoribosylamino)uracil reductase, EC 1.1.1.193
   5-Amino-6-(5'-phosphoribosylamino)uracil + H+ + NADPH => 5-Amino-6-(5'-phosphoribitylamino)uracil + NADP+  (cytosol)
   Genes: NP_357758.1

35. Pyrimidine phosphatase, EC 3.1.3.-
   5-Amino-6-(5'-phosphoribitylamino)uracil + H2O => 4-(1-D-Ribitylamino)-5-aminouracil + Phosphate  (cytosol)

36. GTP diphosphokinase, EC 2.7.6.5
   ATP + GTP => AMP + Guanosine 3'-diphosphate 5'-triphosphate + H+  (cytosol)
   Genes: NP_358598.1 or NP_359080.1

37. Guanosine 3'-diphosphate 5'-triphosphate 3'-diphosphatase, EC 3.1.7.2
   Guanosine 3'-diphosphate 5'-triphosphate + H2O => GTP + Diphosphate  (cytosol)

38. Hydroxyethylthiazole kinase, EC 2.7.1.50
   4-Methyl-5-(2-hydroxyethyl)-thiazole + ATP => 4-Methyl-5-(2-phosphoethyl)-thiazole + ADP + H+  (cytosol)
   Genes: NP_358223.1 or NP_358230.1

39. Thiamine-phosphate diphosphorylase, EC 2.5.1.3
   2-Methyl-4-amino-5-hydroxymethylpyrimidine diphosphate + 4-Methyl-5-(2-phosphoethyl)-thiazole + H+ => Diphosphate + Thiamin monophosphate  (cytosol)
   Genes: NP_358224.1 or NP_358231.1

40. Thiamine-phosphate kinase, EC 2.7.4.16
   ATP + Thiamin monophosphate => ADP + Thiamine diphosphate  (cytosol)

41. Hydroxymethylpyrimidine kinase (ATP), EC 2.7.1.49
   4-Amino-5-hydroxymethyl-2-methylpyrimidine + ATP => 4-Amino-2-methyl-5-phosphomethylpyrimidine + ADP + H+  (cytosol)
   Genes: NP_359043.1

42. Phosphomethylpyrimidine kinase, EC 2.7.4.7
   4-Amino-2-methyl-5-phosphomethylpyrimidine + ATP => 2-Methyl-4-amino-5-hydroxymethylpyrimidine diphosphate + ADP  (cytosol)
   Genes: NP_358232.1 or NP_359043.1

43. 2-Methyl-4-amino-5-hydroxymethylpyrimidine diphosphatase
   2-Methyl-4-amino-5-hydroxymethylpyrimidine diphosphate + H2O => 4-Amino-2-methyl-5-phosphomethylpyrimidine + H+ + Phosphate  (cytosol)
   Genes: NP_358418.1 or NP_358717.1 or NP_358763.1

44. Isopentenyl-diphosphate D-isomerase, EC 5.3.3.2
   Isopentenyl diphosphate <=> Dimethylallyl diphosphate  (cytosol)
   Genes: NP_357935.1

45. Dimethylallyltranstransferase, EC 2.5.1.1
   Dimethylallyl diphosphate + Isopentenyl diphosphate => Geranyl diphosphate + Diphosphate  (cytosol)
   Genes: NP_358680.1

46. Geranyltranstransferase, EC 2.5.1.10
   Geranyl diphosphate + Isopentenyl diphosphate => Farnesyl diphosphate + Diphosphate  (cytosol)
   Genes: NP_358680.1

47. Octaprenyl pyrophosphate synthase, EC 2.5.1.90
   Farnesyl diphosphate + 5 Isopentenyl diphosphate => All-trans-Octaprenyl diphosphate + 5 Diphosphate  (cytosol)

48. 1,4-dihydroxy-2-naphthoate octaprenyltransferase, EC 2.5.1.74
   1,4-Dihydroxy-2-naphthoate + H+ + All-trans-Octaprenyl diphosphate => 2-Demethylmenaquinol 8 + CO2 + Diphosphate  (cytosol)

49. S-adenosylmethione:2-demthylmenaquinole methyltransferase (menaquinone 8), EC 2.1.1.163
   2-Demethylmenaquinol 8 + S-Adenosyl-L-methionine => S-Adenosyl-L-homocysteine + H+ + Menaquinol 8  (cytosol)

50. Undecaprenyl diphosphate synthase, EC 2.5.1, 2.5.1.31, 2.5.1.
   Farnesyl diphosphate + 8 Isopentenyl diphosphate => 8 Diphosphate + Undecaprenyl diphosphate  (cytosol)
   Genes: NP_357834.1

51. NAD diphosphatase, EC 3.6.1.9
   H2O + NAD+ => AMP + 2 H+ + NMN  (cytosol)
   Genes: NP_358618.1

52. Nicotinamide-nucleotide adenylyltransferase, EC 2.7.7.18
   ATP + H+ + NMN => NAD+ + Diphosphate  (cytosol)
   Genes: NP_359184.1

53. NAD kinase, EC 2.7.1.23
   ATP + NAD+ => ADP + H+ + NADP+  (cytosol)
   Genes: NP_358599.1

54. NADP phosphatase, EC 3.1.3.-
   H2O + NADP+ => NAD+ + Phosphate  (cytosol)

55. NAD synthase (nh3), EC 6.3.1.5
   ATP + Deamino-NAD+ + Ammonium => AMP + H+ + NAD+ + Diphosphate  (cytosol)
   Genes: NP_357716.1 or NP_358869.1

56. Nicotinamidase, EC 3.5.1.19
   H2O + Nicotinamide => Nicotinate + Ammonium  (cytosol)
   Genes: NP_359031.1 or NP_359182.1

57. Naphthoate synthase, EC 4.1.3.36
   O-Succinylbenzoyl-CoA => CoA + 1,4-Dihydroxy-2-naphthoate  (cytosol)

58. Octanoate non-lipoylated apo domain ligase
   ATP + H+ + Octanoate (n-C8:0) => AMP + Octanoate (protein bound) + Diphosphate  (cytosol)
   Genes: NP_358641.1

59. Pantothenate kinase, EC 2.7.1.33
   ATP + (R)-Pantothenate => D-4'-Phosphopantothenate + ADP + H+  (cytosol)
   Genes: NP_358335.1 or NP_358683.1

60. Phosphopantothenate-cysteine ligase, EC 6.3.2.5
   D-4'-Phosphopantothenate + CTP + L-Cysteine => N-((R)-4-Phosphopantothenoyl)-L-cysteine + CMP + H+ + Diphosphate  (cytosol)
   Genes: NP_358703.1 or NP_358704.1

61. Phosphopantothenoylcysteine decarboxylase, EC 4.1.1.36
   N-((R)-4-Phosphopantothenoyl)-L-cysteine + H+ => CO2 + Pantetheine 4'-phosphate  (cytosol)
   Genes: NP_358703.1 or NP_358704.1

62. Pantetheine-phosphate adenylyltransferase, EC 2.7.7.3
   ATP + H+ + Pantetheine 4'-phosphate => Dephospho-CoA + Diphosphate  (cytosol)
   Genes: NP_359375.1

63. Dephospho-CoA kinase, EC 2.7.1.24
   ATP + Dephospho-CoA => ADP + CoA + H+  (cytosol)
   Genes: NP_358467.1

64. Pyridoxal kinase, EC 2.7.1.35
   ATP + Pyridoxal => ADP + H+ + Pyridoxal 5'-phosphate  (cytosol)

65. 4-Hydroxy-L-threonine kinase, EC 2.7.1
   4-Hydroxy-L-threonine + ATP => ADP + H+ + O-Phospho-4-hydroxy-L-threonine  (cytosol)

66. 4-Hydroxy-L-threonine synthase, EC 4.2.3.1
   H2O + O-Phospho-4-hydroxy-L-threonine => 4-Hydroxy-L-threonine + Phosphate  (cytosol)
   Genes: NP_359469.1

67. Pyridoxine 5-phosphate phosphatase, EC 3.1.3.74
   H2O + Pyridoxine 5'-phosphate => Phosphate + Pyridoxine  (cytosol)
   Genes: NP_358857.1 or NP_358986.1

68. Pyridoxine kinase, EC 2.7.1.35
   ATP + Pyridoxine => ADP + H+ + Pyridoxine 5'-phosphate  (cytosol)